# Flagellar assembly - Chlamydia trachomatis C/TW-3
KEGG pathway ctct02040
Organism: Chlamydia trachomatis C/TW-3 (Prokaryotes > Bacteria > Chlamydiota > Chlamydia)
Genes are placed on KEGG's reference pathway by orthology. The organism may not use every step.
Class: Cellular Processes > Cell motility

## Genes
- CTW3_04010: type III secretion system protein [K02409]
- CTW3_04005: type III secretory flagellar biosynthesis [K02411]
- CTW3_04000: type III secretion system ATPase [K02412; EC 7.4.2.8]
- CTW3_03720: type III secretion system protein [K02417]
- CTW3_00330: type III secretion system protein [K02400]
- CTW3_03390: RNA polymerase sigma factor [K03086]
- CTW3_03360: RNA polymerase sigma54 factor [K03092]
- CTW3_00335: RNA polymerase sigma 70 [K02405]
